Tryptophan metabolism in Lactobacillus casei 21 1
Subsystem of AGORA2 Lactobacillus casei 21 1, a genome-scale metabolic model of Lactobacillus casei 21 1, version 2.01. It holds 11 reactions and 12 genes.
Reactions are grouped by the subsystem they have in other AGORA2 strains.

1. 3-Hydroxykynurenamine Decarboxy-Lyase, EC 1.1.1.59
   3-hydroxy-L-kynurenine + H+ -> 3-Hydroxykynurenamine + CO2  (cytoplasm)
   Genes: WP_003568058.1

2. Acetyl Coenzyme A C-Acetyltransferase, EC 2.3.1.9
   2 Acetyl-CoA <-> Acetoacetyl-CoA + CoA  (cytoplasm)
   Genes: WP_003566054.1 or LCA211_RS06565 or LCA211_RS06565

3. anthranilate phosphoribosyltransferase, EC 2.4.2.18
   anthranilate + 5-Phospho-alpha-D-ribose 1-diphosphate -> Diphosphate + N-(5-Phospho-D-ribosyl)anthranilate  (cytoplasm)
   Genes: 1051651.3.121_5.peg

4. phosphoribosylanthranilate isomerase, EC 5.3.1.24
   N-(5-Phospho-D-ribosyl)anthranilate <-> 1-(2-Carboxyphenylamino)-1-deoxy-D-ribulose 5-phosphate  (cytoplasm)
   Genes: 1051651.3.119_6.peg

5. indole-3-glycerol-phosphate synthase, EC 4.1.1.48
   1-(2-Carboxyphenylamino)-1-deoxy-D-ribulose 5-phosphate + H+ -> C-(3-Indolyl)-glycerol 3-phosphate + CO2 + H2O  (cytoplasm)
   Genes: 1051651.3.120_9.peg

6. tryptophan synthase (indoleglycerol phosphate), EC 4.2.1.20
   C-(3-Indolyl)-glycerol 3-phosphate + L-serine -> Glyceraldehyde 3-phosphate + H2O + L-tryptophan  (cytoplasm)
   Genes: 1051651.3.117_10.peg or 1051651.3.118_11.peg

7. (1S,2R)-1-C-(indol-3-yl)glycerol 3-phosphate, EC 4.2.1.20
   C-(3-Indolyl)-glycerol 3-phosphate <-> Glyceraldehyde 3-phosphate + Indole  (cytoplasm)
   Genes: LCA211_RS13745 and LCA211_RS13750

8. tryptophan synthase (indole), EC 4.2.1.122, 4.2.1.20
   Indole + L-serine -> H2O + L-tryptophan  (cytoplasm)
   Genes: LCA211_RS13745 and LCA211_RS13750

9. 5-(2-Formylethyl)-4,6-dihydroxypicolinate: NADP+ Oxidoreductase
   5-(beta-Formylethyl)-4,6-dihydroxypicolinate + H2O + NADP+ <-> 5-(beta-Carboxyethyl)-4,6-dihydroxypicolinate + 2 H+ + NADPH  (cytoplasm)
   Genes: WP_003562670.1 or LCA211_RS13670

10. 5-(2-Formylethyl)-4,6-dihydroxypicolinate: NAD+ Oxidoreductase
   5-(beta-Formylethyl)-4,6-dihydroxypicolinate + H2O + NAD+ <-> 5-(beta-Carboxyethyl)-4,6-dihydroxypicolinate + 2 H+ + NADH  (cytoplasm)
   Genes: LCA211_RS13670 or WP_003562670.1

11. 3-Hydroxyanthranilate carboxylyase
   3-hydroxyanthranilate <-> 2-Aminophenol + CO2  (cytoplasm)
   Genes: WP_003568058.1

Genes: WP_003568058.1, WP_003566054.1, LCA211_RS06565, 1051651.3.121_5.peg, WP_003562670.1, LCA211_RS13670, 1051651.3.120_9.peg, 1051651.3.119_6.peg, 1051651.3.117_10.peg, 1051651.3.118_11.peg, LCA211_RS13745, LCA211_RS13750